Cardiolipin Biosynthesis CL(16:1(9Z)/16:1(9Z)/16:1(11Z)/18:0) (SMP0011980, PW012838)

Organism: Saccharomyces cerevisiae
Category: Metabolite Pathway / Metabolic

Summary
The biosynthesis of cardiolipin (CL) begins in the endoplasmic reticulum. Glycerone phosphate interacts with an NADPH resulting in the release of NADP and glycerol 3-phosphate. Glycerol 3-phosphate reacts with glycerol-3-phosphate O-acyltransferase resulting in the release of 1-acyl-sn-glycerol 3-phosphate (lysophosphatidic acid or LysoPA). The resulting compound reacts with an acyl-CoA via lysophosphatidate acyltransferase, resulting in the release of a phosphatidic acid (PA or 1,2-diacyl-sn-glycerol 3-phosphate). Phosphatidic acid is transported to the mitochondrial outer membrane. Once in, it gets transported into the mitochondrial inner membrane. The phosphatidic acid reacts with cytidine triphosphate through a phosphatidate cytidyltransferase resulting in the release of a CDP-diacylglycerol (CDP-DG). The resulting compound reacts with a glycerol 3-phosphate through a CDP-diacylglycerol-glycerol-3-phosphate 3-phosphatidyltransferase resulting in the release of cytidine monophosphate and phosphatidylglycerophosphate (PGP). PGP reacts with phosphatidylglycerophosphatase GEP4 resulting in the release of phosphatidylglycerol (PG). PG reacts with a CDP-DG through a cardiolipin synthase resulting in the release of CL and cytidine monophosphate. Cardiolipin remodelling begins with the removal of an acyl chain to form 1-monolysocardiolipin (1-MLCL) via the lipase Cld1p. This is followed by the enzyme Taz1p transferring an acyl chain from a phospholipid (e.g. phosphatidylcholine) to reform cardiolipin.

Proteins
Glycerol-3-phosphate O-acyltransferase 2 (GPT2, P36148); Glycerol-3-phosphate O-acyltransferase 1 (SCT1, P32784); acyl-CoA:lyso-phospholipid acyltransferase (ALE1, Q08548); Probable 1-acyl-sn-glycerol-3-phosphate acyltransferase (SLC1, P33333); Lipase 4 (TGL4, P36165); Lysophosphatidic acid:oleoyl-CoA acyltransferase 1 (LOA1, Q06508); Lipase 5 (TGL5, Q12043); CDP-diacylglycerol--glycerol-3-phosphate 3-phosphatidyltransferase (PGS1, P25578); Phosphatidate cytidylyltransferase, mitochondrial (TAM41, P53230); Phosphatidylglycerophosphatase GEP4, mitochondrial (GEP4, P38812); Protein UPS1, mitochondrial (UPS1, Q05776); Mitochondrial distribution and morphology protein 34 (MDM34, P53083); Phosphatidate cytidylyltransferase (CDS1, P38221); Mitochondrial distribution and morphology protein 35 (MDM35, O60200); Maintenance of mitochondrial morphology protein 1 (MMM1, P41800); Mitochondrial distribution and morphology protein 10 (MDM10, P18409); Mitochondrial distribution and morphology protein 12 (MDM12, Q92328); Cardiolipin synthase (CMP-forming) (CRD1, Q07560); lipase Cldp1 (CENPK1137D_3078, N1P9W4); transacylase Taz1p (CENPK1137D_1833, N1NWI7)

Metabolites
(2E)-Hexadecenoyl-CoA; 1-MLCL(0:0/16:0/16:0/16:0); 1-palmitoylglycerol 3-phosphate; 2-MLCL(16:0/16:0/16:0/0:0); CDP-DG(16:1(11Z)/18:0); CDP-DG(16:1(9Z)/16:1(9Z)); CL(16:1(9Z)/16:1(9Z)/16:1(11Z)/18:0); Coenzyme A; Cytidine monophosphate; Cytidine triphosphate; Glycerol 3-phosphate; Glycerone phosphate; Hydrogen Ion; NADP; NADPH; PA(16:1(9Z)/16:1(9Z)); PG(16:1(9Z)/16:1(9Z)); PGP(16:1(9Z)/16:1(9Z)); Palmityl-CoA; Phosphate; Pyrophosphate; Water

Steps
1. Hydrogen Ion + Glycerone phosphate + NADPH => NADP + Glycerol 3-phosphate
2. (2E)-Hexadecenoyl-CoA + Glycerol 3-phosphate => Coenzyme A + 1-palmitoylglycerol 3-phosphate; enzyme: Glycerol-3-phosphate O-acyltransferase (GPT2, SCT1)
3. Palmityl-CoA + 1-palmitoylglycerol 3-phosphate => Coenzyme A + PA(16:1(9Z)/16:1(9Z)); enzyme: oleoyl-CoA: lysophosphatidate acyltransferase (LOA1, ALE1, TGL4, SLC1, TGL5)
4. Transport: PA(16:1(9Z)/16:1(9Z)) [Endoplasmic Reticulum] => PA(16:1(9Z)/16:1(9Z)) [Mitochondrial Outer Membrane]; transporter: ERMES COMPLEX (MMM1, MDM12, MDM10, MDM34)
5. Transport: PA(16:1(9Z)/16:1(9Z)) [Mitochondrial Outer Membrane] => PA(16:1(9Z)/16:1(9Z)) [Inner Membrane]; transporter: Ups1/Mdm35p heterodimer (UPS1, MDM35)
6. Cytidine triphosphate + Hydrogen Ion + PA(16:1(9Z)/16:1(9Z)) => CDP-DG(16:1(9Z)/16:1(9Z)) + Pyrophosphate; enzyme: Phosphatidate cytidylyltransferase (CDS1, TAM41); EC 2.7.7.41
7. CDP-DG(16:1(9Z)/16:1(9Z)) + Glycerol 3-phosphate => Cytidine monophosphate + PGP(16:1(9Z)/16:1(9Z)) + Hydrogen Ion; enzyme: CDP-diacylglycerol--glycerol-3-phosphate 3-phosphatidyltransferase (PGS1); EC 2.7.8.5
8. PGP(16:1(9Z)/16:1(9Z)) + Water => PG(16:1(9Z)/16:1(9Z)) + Phosphate; enzyme: Phosphatidylglycerophosphatase GEP4, mitochondrial (GEP4); EC 3.1.3.27
9. CDP-DG(16:1(11Z)/18:0) + PG(16:1(9Z)/16:1(9Z)) => Cytidine monophosphate + CL(16:1(9Z)/16:1(9Z)/16:1(11Z)/18:0) + Hydrogen Ion; enzyme: Cardiolipin synthase (CMP-forming) (CRD1); EC 2.7.8.41
10. CL(16:1(9Z)/16:1(9Z)/16:1(11Z)/18:0) => CL(16:1(9Z)/16:1(9Z)/16:1(11Z)/18:0) (the change is not specified)
11. CL(16:1(9Z)/16:1(9Z)/16:1(11Z)/18:0) => 1-MLCL(0:0/16:0/16:0/16:0); enzyme: lipase Cldp1 (CENPK1137D_3078)
12. 1-MLCL(0:0/16:0/16:0/16:0) => 2-MLCL(16:0/16:0/16:0/0:0)
13. 2-MLCL(16:0/16:0/16:0/0:0) => 2-MLCL(16:0/16:0/16:0/0:0) (the change is not specified)
14. 2-MLCL(16:0/16:0/16:0/0:0) => CL(16:1(9Z)/16:1(9Z)/16:1(11Z)/18:0); enzyme: transacylase Taz1p (CENPK1137D_1833)

References
PMID 24184646, PMID 8196651, PMID 7961476, PMID 15210723, PMID 7476212, PMID 8789261, PMID 9169874, PMID 11544256, PMID 8196765, PMID 24374639, PMID 7608137, PMID 1332308, PMID 8972579